1262948.0 (lanl/friendlyNets): D-Glutamine and D-glutamate metabolism
Organism: Roseburia sp. CAG:471
3 reactions and 3 genes.
The model file names no subsystems; reactions are grouped by the subsystem or pathway that their identifiers have in BiGG, VMH, KEGG or MetaCyc, so a group may be only a fragment of its pathway.

1. UDP-N-acetylmuramate:L-alanine ligase (ADP-forming), EC 6.3.2.8
   UDP-MurNAc + ATP + L-Alanine -> UDP-N-acetylmuramoyl-L-alanine + ADP + Phosphate + H+  (cytosol)
   Genes: CDE00245.1

2. UDP-N-acetylmuramoyl-L-alanine:D-glutamate ligase(ADP-forming), EC 6.3.2.9
   D-Glutamate + ATP + UDP-N-acetylmuramoyl-L-alanine -> ADP + Phosphate + H+ + UDP-N-acetylmuramoyl-L-alanyl-D-glutamate  (cytosol)
   Genes: CDE01736.1

3. glutamate racemase, EC 5.1.1.3
   L-Glutamate <-> D-Glutamate  (cytosol)
   Genes: CDD98986.1

Genes: CDE00245.1, CDE01736.1, CDD98986.1